Amino Acid Metabolism in Streptococcus sanguinis SK36
Subsystem of EMBL GEMs Streptococcus sanguinis SK36, a genome-scale metabolic model of Streptococcus sanguinis SK36. It holds 3 reactions and 3 genes.
The model file names no subsystems; reactions are grouped by the subsystem or pathway that their identifiers have in BiGG, VMH, KEGG or MetaCyc, so a group may be only a fragment of its pathway.

- L-Alanine + H2O + Nicotinamide adenine dinucleotide => H+ + Nicotinamide adenine dinucleotide - reduced + Ammonium + Pyruvate in the cytosol. L-alanine dehydrogenase (EC 1.4.1.1), encoded by YP_001035553.1.
- Glyceraldehyde 3-phosphate + L-Glutamine + Alpha-D-Ribose 5-phosphate => L-Glutamate + H+ + 3 H2O + Phosphate + Pyridoxal 5'-phosphate in the cytosol. Pyridoxal-5-phosphate synthase, no gene assigned.
- N2-Acetyl-L-ornithine + L-Glutamate <=> N-Acetyl-L-glutamate + Ornithine in the cytosol. Ornithine transacetylase (EC 2.3.1.35), encoded by YP_001034580.1 or YP_001034740.1.